Cecum.out.p_ctg.gfa.seq.fa.len.linear.fa.bin.852 (ParkinsonLab/ChickenGIT_modeling): adenine salvage
Organism: an organism or community that the file does not name
7 reactions and 1 gene.

1. AMP:diphosphate phospho-D-ribosyltransferase, EC 2.4.2.8
   PRPP + Adenine -> H+ + PPi + AMP  (cytosol)
   Genes: sequence_4_78033_79955
   KEGG R00190; MetaNetX MNXR95482

2. IMP:diphosphate phospho-D-ribosyltransferase, EC 2.4.2.8
   PRPP + HYXN -> H+ + PPi + IMP  (cytosol)
   Genes: sequence_4_78033_79955
   KEGG R01132; MetaNetX MNXR100752

3. GMP:diphosphate 5-phospho-alpha-D-ribosyltransferase, EC 2.4.2.8
   PRPP + Guanine -> H+ + PPi + GMP  (cytosol)
   Genes: sequence_4_78033_79955
   KEGG R01229; MetaNetX MNXR100409

4. XMP:pyrophosphate phosphoribosyltransferase, EC 2.4.2.8
   PRPP + XAN -> H+ + PPi + XMP  (cytosol)
   Genes: sequence_4_78033_79955
   KEGG R02142; MetaNetX MNXR105243

5. 6-thioinosine 5'-monophosphate:diphosphate phospho-D-ribosyltransferase, EC 2.4.2.8
   PRPP + Mercaptopurine <-> PPi + 6-Thioinosine 5'-monophosphate  (cytosol)
   Genes: sequence_4_78033_79955
   KEGG R08237; MetaNetX MNXR95099

6. 6-methylthiopurine 5'-monophosphate ribonucleotide:diphosphate phospho-D-ribosyltransferase, EC 2.4.2.8
   PRPP + 6-Methylmercaptopurine -> PPi + 6-Methylthioinosine-5'-monophosphate  (cytosol)
   Genes: sequence_4_78033_79955
   KEGG R08238; MetaNetX MNXR111796

7. 6-thioguanosine monophosphate:diphosphate phospho-D-ribosyltransferase, EC 2.4.2.8
   PRPP + Thioguanine <-> PPi + 6-Thioguanosine monophosphate  (cytosol)
   Genes: sequence_4_78033_79955
   KEGG R08245; MetaNetX MNXR104799